A KEGG organism pathway
Organism: Candidatus Xiphinematobacter sp. Idaho Grape (Prokaryotes > Bacteria > Verrucomicrobiota > Xiphinematobacter) (part 1 of 3)
Genes are placed on KEGG's reference pathway by orthology. The organism may not use every step.

Reaction sequence 1:
(1) Acetyl-[acyl-carrier protein] + Malonyl-[acyl-carrier protein] <=> Acetoacetyl-[acp]. Acetyl-[acyl-carrier protein] + Malonyl-[acyl-carrier protein] <=> Acetoacetyl-[acp] + CO2 + Acyl-carrier protein (R04355, EC 2.3.1.179). Catalysed by 3-oxoacyl-[acyl-carrier-protein] synthase II: fabF (AMD24_00516).
(2) Acetoacetyl-[acp] <=> (3R)-3-Hydroxybutanoyl-[acyl-carrier protein]. (3R)-3-Hydroxybutanoyl-[acyl-carrier protein] + NADP+ <=> Acetoacetyl-[acp] + NADPH + H+ (R04533, EC 1.1.1.100). Catalysed by 3-oxoacyl-[acyl-carrier protein] reductase: fabG (AMD24_00454).
(3) (3R)-3-Hydroxybutanoyl-[acyl-carrier protein] <=> But-2-enoyl-[acyl-carrier protein]. (3R)-3-Hydroxybutanoyl-[acyl-carrier protein] <=> But-2-enoyl-[acyl-carrier protein] + H2O (R04428, EC 4.2.1.59). Catalysed by UDP-3-O-[3-hydroxymyristoyl] N-acetylglucosamine deacetylase / 3-hydroxyacyl-[acyl-carrier-protein] dehydratase: lpxC (AMD24_00077).
(4) But-2-enoyl-[acyl-carrier protein] <=> Butyryl-[acp]. Butyryl-[acp] + NAD+ <=> But-2-enoyl-[acyl-carrier protein] + NADH + H+ (R04429, EC 1.3.1.9). Catalysed by enoyl-[acyl-carrier protein] reductase / trans-2-enoyl-CoA reductase (NAD+): AMD24_00697.
(5) Butyryl-[acp] + Malonyl-[acyl-carrier protein] <=> 3-Oxohexanoyl-[acp]. Butyryl-[acp] + Malonyl-[acyl-carrier protein] <=> 3-Oxohexanoyl-[acp] + CO2 + Acyl-carrier protein (R04952, EC 2.3.1.179). Catalysed by 3-oxoacyl-[acyl-carrier-protein] synthase II: fabF.
(6) 3-Oxohexanoyl-[acp] <=> (3R)-3-Hydroxyhexanoyl-[acyl-carrier protein]. (3R)-3-Hydroxyhexanoyl-[acyl-carrier protein] + NADP+ <=> 3-Oxohexanoyl-[acp] + NADPH + H+ (R04953, EC 1.1.1.100). Catalysed by 3-oxoacyl-[acyl-carrier protein] reductase: fabG.
(7) (3R)-3-Hydroxyhexanoyl-[acyl-carrier protein] <=> trans-Hex-2-enoyl-[acp]. (3R)-3-Hydroxyhexanoyl-[acyl-carrier protein] <=> trans-Hex-2-enoyl-[acp] + H2O (R04954, EC 4.2.1.59). Catalysed by UDP-3-O-[3-hydroxymyristoyl] N-acetylglucosamine deacetylase / 3-hydroxyacyl-[acyl-carrier-protein] dehydratase: lpxC.
(8) trans-Hex-2-enoyl-[acp] <=> Hexanoyl-[acp]. Hexanoyl-[acp] + NAD+ <=> trans-Hex-2-enoyl-[acp] + NADH + H+ (R04955, EC 1.3.1.9). Catalysed by enoyl-[acyl-carrier protein] reductase / trans-2-enoyl-CoA reductase (NAD+): AMD24_00697.
(9) Hexanoyl-[acp] + Malonyl-[acyl-carrier protein] <=> 3-Oxooctanoyl-[acp]. Hexanoyl-[acp] + Malonyl-[acyl-carrier protein] <=> 3-Oxooctanoyl-[acp] + CO2 + Acyl-carrier protein (R04957, EC 2.3.1.179). Catalysed by 3-oxoacyl-[acyl-carrier-protein] synthase II: fabF.
(10) 3-Oxooctanoyl-[acp] <=> (3R)-3-Hydroxyoctanoyl-[acyl-carrier protein]. (3R)-3-Hydroxyoctanoyl-[acyl-carrier protein] + NADP+ <=> 3-Oxooctanoyl-[acp] + NADPH + H+ (R04536, EC 1.1.1.100). Catalysed by 3-oxoacyl-[acyl-carrier protein] reductase: fabG.
(11) (3R)-3-Hydroxyoctanoyl-[acyl-carrier protein] <=> trans-Oct-2-enoyl-[acp]. (3R)-3-Hydroxyoctanoyl-[acyl-carrier protein] <=> trans-Oct-2-enoyl-[acp] + H2O (R04537, EC 4.2.1.59). Catalysed by UDP-3-O-[3-hydroxymyristoyl] N-acetylglucosamine deacetylase / 3-hydroxyacyl-[acyl-carrier-protein] dehydratase: lpxC.
(12) trans-Oct-2-enoyl-[acp] <=> Octanoyl-[acp]. Octanoyl-[acp] + NAD+ <=> trans-Oct-2-enoyl-[acp] + NADH + H+ (R04958, EC 1.3.1.9). Catalysed by enoyl-[acyl-carrier protein] reductase / trans-2-enoyl-CoA reductase (NAD+): AMD24_00697.
(13) Octanoyl-[acp] + Malonyl-[acyl-carrier protein] <=> 3-Oxodecanoyl-[acp]. Octanoyl-[acp] + Malonyl-[acyl-carrier protein] <=> 3-Oxodecanoyl-[acp] + CO2 + Acyl-carrier protein (R04960, EC 2.3.1.179). Catalysed by 3-oxoacyl-[acyl-carrier-protein] synthase II: fabF.
(14) 3-Oxodecanoyl-[acp] <=> (3R)-3-Hydroxydecanoyl-[acyl-carrier protein]. (3R)-3-Hydroxydecanoyl-[acyl-carrier protein] + NADP+ <=> 3-Oxodecanoyl-[acp] + NADPH (R04534, EC 1.1.1.100). Catalysed by 3-oxoacyl-[acyl-carrier protein] reductase: fabG.
(15) (3R)-3-Hydroxydecanoyl-[acyl-carrier protein] <=> trans-Dec-2-enoyl-[acp]. (3R)-3-Hydroxydecanoyl-[acyl-carrier protein] <=> trans-Dec-2-enoyl-[acp] + H2O (R04535, EC 4.2.1.59). Catalysed by UDP-3-O-[3-hydroxymyristoyl] N-acetylglucosamine deacetylase / 3-hydroxyacyl-[acyl-carrier-protein] dehydratase: lpxC.
(16) trans-Dec-2-enoyl-[acp] <=> Decanoyl-[acp]. Decanoyl-[acp] + NAD+ <=> trans-Dec-2-enoyl-[acp] + NADH + H+ (R04961, EC 1.3.1.9). Catalysed by enoyl-[acyl-carrier protein] reductase / trans-2-enoyl-CoA reductase (NAD+): AMD24_00697.
(17) Decanoyl-[acp] + Malonyl-[acyl-carrier protein] <=> 3-Oxododecanoyl-[acp]. Decanoyl-[acp] + Malonyl-[acyl-carrier protein] <=> 3-Oxododecanoyl-[acp] + CO2 + Acyl-carrier protein (R04963, EC 2.3.1.179). Catalysed by 3-oxoacyl-[acyl-carrier-protein] synthase II: fabF.
(18) 3-Oxododecanoyl-[acp] <=> (3R)-3-Hydroxydodecanoyl-[acyl-carrier protein]. (3R)-3-Hydroxydodecanoyl-[acyl-carrier protein] + NADP+ <=> 3-Oxododecanoyl-[acp] + NADPH + H+ (R04964, EC 1.1.1.100). Catalysed by 3-oxoacyl-[acyl-carrier protein] reductase: fabG.
(19) (3R)-3-Hydroxydodecanoyl-[acyl-carrier protein] <=> trans-Dodec-2-enoyl-[acp]. (3R)-3-Hydroxydodecanoyl-[acyl-carrier protein] <=> trans-Dodec-2-enoyl-[acp] + H2O (R04965, EC 4.2.1.59). Catalysed by UDP-3-O-[3-hydroxymyristoyl] N-acetylglucosamine deacetylase / 3-hydroxyacyl-[acyl-carrier-protein] dehydratase: lpxC.
(20) trans-Dodec-2-enoyl-[acp] <=> Dodecanoyl-[acyl-carrier protein]. Dodecanoyl-[acyl-carrier protein] + NAD+ <=> trans-Dodec-2-enoyl-[acp] + NADH + H+ (R04724, EC 1.3.1.9). Catalysed by enoyl-[acyl-carrier protein] reductase / trans-2-enoyl-CoA reductase (NAD+): AMD24_00697.
(21) Dodecanoyl-[acyl-carrier protein] + Malonyl-[acyl-carrier protein] <=> 3-Oxotetradecanoyl-[acp]. Dodecanoyl-[acyl-carrier protein] + Malonyl-[acyl-carrier protein] <=> 3-Oxotetradecanoyl-[acp] + CO2 + Acyl-carrier protein (R04726, EC 2.3.1.179). Catalysed by 3-oxoacyl-[acyl-carrier-protein] synthase II: fabF.
(22) 3-Oxotetradecanoyl-[acp] <=> (3R)-3-Hydroxytetradecanoyl-[acyl-carrier protein]. (3R)-3-Hydroxytetradecanoyl-[acyl-carrier protein] + NADP+ <=> 3-Oxotetradecanoyl-[acp] + NADPH + H+ (R04566, EC 1.1.1.100). Catalysed by 3-oxoacyl-[acyl-carrier protein] reductase: fabG.
(23) (3R)-3-Hydroxytetradecanoyl-[acyl-carrier protein] <=> trans-Tetradec-2-enoyl-[acp]. (3R)-3-Hydroxytetradecanoyl-[acyl-carrier protein] <=> trans-Tetradec-2-enoyl-[acp] + H2O (R04568, EC 4.2.1.59). Catalysed by UDP-3-O-[3-hydroxymyristoyl] N-acetylglucosamine deacetylase / 3-hydroxyacyl-[acyl-carrier-protein] dehydratase: lpxC.
(24) trans-Tetradec-2-enoyl-[acp] <=> Tetradecanoyl-[acp]. Tetradecanoyl-[acp] + NAD+ <=> trans-Tetradec-2-enoyl-[acp] + NADH + H+ (R04966, EC 1.3.1.9). Catalysed by enoyl-[acyl-carrier protein] reductase / trans-2-enoyl-CoA reductase (NAD+): AMD24_00697.
(25) Tetradecanoyl-[acp] + Malonyl-[acyl-carrier protein] <=> 3-Oxohexadecanoyl-[acp]. Tetradecanoyl-[acp] + Malonyl-[acyl-carrier protein] <=> 3-Oxohexadecanoyl-[acp] + CO2 + Acyl-carrier protein (R04968, EC 2.3.1.179). Catalysed by 3-oxoacyl-[acyl-carrier-protein] synthase II: fabF.
(26) 3-Oxohexadecanoyl-[acp] <=> (3R)-3-Hydroxypalmitoyl-[acyl-carrier protein]. (3R)-3-Hydroxypalmitoyl-[acyl-carrier protein] + NADP+ <=> 3-Oxohexadecanoyl-[acp] + NADPH + H+ (R04543, EC 1.1.1.100). Catalysed by 3-oxoacyl-[acyl-carrier protein] reductase: fabG.
(27) (3R)-3-Hydroxypalmitoyl-[acyl-carrier protein] <=> trans-Hexadec-2-enoyl-[acp]. (3R)-3-Hydroxypalmitoyl-[acyl-carrier protein] <=> trans-Hexadec-2-enoyl-[acp] + H2O (R04544, EC 4.2.1.59). Catalysed by UDP-3-O-[3-hydroxymyristoyl] N-acetylglucosamine deacetylase / 3-hydroxyacyl-[acyl-carrier-protein] dehydratase: lpxC.
(28) trans-Hexadec-2-enoyl-[acp] <=> Hexadecanoyl-[acp]. Hexadecanoyl-[acp] + NAD+ <=> trans-Hexadec-2-enoyl-[acp] + NADH + H+ (R04969, EC 1.3.1.9). Catalysed by enoyl-[acyl-carrier protein] reductase / trans-2-enoyl-CoA reductase (NAD+): AMD24_00697.

Reaction sequence 2:
(1) Acetyl-CoA + Oxaloacetate <=> Citrate. Citrate + CoA <=> Acetyl-CoA + H2O + Oxaloacetate (R00351, EC 2.3.3.5). Catalysed by 2-methylcitrate synthase: citZ (AMD24_00320).
(2) Citrate <=> Isocitrate. Citrate <=> cis-Aconitate + H2O (R01325, EC 4.2.1.3). Catalysed by aconitate hydratase A / 2-methylisocitrate dehydratase: citB (AMD24_00794). Then: Isocitrate <=> cis-Aconitate + H2O (R01900, EC 4.2.1.3). Catalysed by aconitate hydratase A / 2-methylisocitrate dehydratase: citB. Alternatively: Citrate <=> Isocitrate (R01324, EC 4.2.1.3). Catalysed by aconitate hydratase A / 2-methylisocitrate dehydratase: citB.
(3) Isocitrate <=> 2-Oxoglutarate. Isocitrate + NADP+ <=> Oxalosuccinate + NADPH + H+ (R01899, EC 1.1.1.42). Catalysed by isocitrate dehydrogenase: icd (AMD24_00030). Then: Oxalosuccinate <=> 2-Oxoglutarate + CO2 (R00268, EC 1.1.1.42). Catalysed by isocitrate dehydrogenase: icd. Alternatively: Isocitrate + NADP+ <=> 2-Oxoglutarate + CO2 + NADPH + H+ (R00267, EC 1.1.1.42). Catalysed by isocitrate dehydrogenase: icd.
(4) 2-Oxoglutarate + Enzyme N6-(lipoyl)lysine => [Dihydrolipoyllysine-residue succinyltransferase] S-succinyldihydrolipoyllysine. 2-Oxoglutarate + Thiamin diphosphate <=> 3-Carboxy-1-hydroxypropyl-ThPP + CO2 (R00621, EC 1.2.4.2). Catalysed by 2-oxoglutarate dehydrogenase E1 component: sucA (AMD24_00371). Then: 3-Carboxy-1-hydroxypropyl-ThPP + Enzyme N6-(lipoyl)lysine <=> [Dihydrolipoyllysine-residue succinyltransferase] S-succinyldihydrolipoyllysine + Thiamin diphosphate (R03316, EC 1.2.4.2). Catalysed by 2-oxoglutarate dehydrogenase E1 component: sucA. Alternatively: 2-Oxoglutarate + Enzyme N6-(lipoyl)lysine <=> [Dihydrolipoyllysine-residue succinyltransferase] S-succinyldihydrolipoyllysine + CO2 (R01700, EC 1.2.4.2). Catalysed by 2-oxoglutarate dehydrogenase E1 component: sucA.
(5) [Dihydrolipoyllysine-residue succinyltransferase] S-succinyldihydrolipoyllysine => Succinyl-CoA + Enzyme N6-(dihydrolipoyl)lysine. Succinyl-CoA + Enzyme N6-(dihydrolipoyl)lysine <=> CoA + [Dihydrolipoyllysine-residue succinyltransferase] S-succinyldihydrolipoyllysine (R02570, EC 2.3.1.61). Catalysed by 2-oxoglutarate dehydrogenase E2 component (dihydrolipoamide succinyltransferase): sucB (AMD24_00370).
(6) Enzyme N6-(dihydrolipoyl)lysine <=> Enzyme N6-(lipoyl)lysine. Enzyme N6-(dihydrolipoyl)lysine + NAD+ <=> Enzyme N6-(lipoyl)lysine + NADH + H+ (R07618, EC 1.8.1.4). Catalysed by dihydrolipoyl dehydrogenase: lpd (AMD24_00120).
(7) Succinyl-CoA <=> Succinate. ATP + Succinate + CoA <=> ADP + Orthophosphate + Succinyl-CoA (R00405, EC 6.2.1.5). Catalysed by succinyl-CoA synthetase alpha subunit: sucD (AMD24_00321); succinyl-CoA synthetase beta subunit: sucC (AMD24_00322).
(8) Succinate <=> Fumarate. Quinone + Succinate <=> Hydroquinone + Fumarate (R02164, EC 1.3.5.1). Catalysed by succinate dehydrogenase flavoprotein subunit: frdA (AMD24_00682); succinate dehydrogenase iron-sulfur subunit: frdB (AMD24_00681); succinate dehydrogenase cytochrome b subunit: AMD24_00683.
(9) Fumarate <=> (S)-Malate. (S)-Malate <=> Fumarate + H2O (R01082, EC 4.2.1.2). Catalysed by fumarate hydratase, class II: fumC (AMD24_00645).
(10) (S)-Malate <=> Oxaloacetate. (S)-Malate + NAD+ <=> Oxaloacetate + NADH + H+ (R00342, EC 1.1.1.37). Catalysed by malate dehydrogenase: mdh (AMD24_00075).

Reaction sequence 3:
(1) Pyruvate <=> (S)-2-Acetolactate. (S)-2-Acetolactate + CO2 <=> 2 Pyruvate (R00226, EC 2.2.1.6). Catalysed by acetolactate synthase I/II/III large subunit: ilvB (AMD24_00194); acetolactate synthase I/III small subunit: ilvH (AMD24_00280).
(2) (S)-2-Acetolactate <=> 3-Hydroxy-3-methyl-2-oxobutanoic acid (R05071, EC 1.1.1.86). Catalysed by ketol-acid reductoisomerase: ilvC (AMD24_00279).
(3) 3-Hydroxy-3-methyl-2-oxobutanoic acid => (R)-2,3-Dihydroxy-3-methylbutanoate. (R)-2,3-Dihydroxy-3-methylbutanoate + NADP+ <=> 3-Hydroxy-3-methyl-2-oxobutanoic acid + NADPH + H+ (R04440, EC 1.1.1.86). Catalysed by ketol-acid reductoisomerase: ilvC.
Alternative to steps 2-3: (S)-2-Acetolactate => (R)-2,3-Dihydroxy-3-methylbutanoate. (R)-2,3-Dihydroxy-3-methylbutanoate + NADP+ <=> (S)-2-Acetolactate + NADPH + H+ (R04439, EC 1.1.1.86). Catalysed by ketol-acid reductoisomerase: ilvC.
(4) (R)-2,3-Dihydroxy-3-methylbutanoate <=> 3-Methyl-2-oxobutanoic acid. (R)-2,3-Dihydroxy-3-methylbutanoate <=> 3-Methyl-2-oxobutanoic acid + H2O (R04441, EC 4.2.1.9). Catalysed by dihydroxy-acid dehydratase: ilvD (AMD24_00838).
(5) 3-Methyl-2-oxobutanoic acid <=> L-Valine. L-Valine + 2-Oxoglutarate <=> 3-Methyl-2-oxobutanoic acid + L-Glutamate (R01214, EC 2.6.1.42). Catalysed by branched-chain amino acid aminotransferase: ilvE (AMD24_00072).
(6) New starting compound: 2-Oxobutanoate <=> (S)-2-Aceto-2-hydroxybutanoate. Pyruvate + 2-Oxobutanoate <=> (S)-2-Aceto-2-hydroxybutanoate + CO2 (R08648, EC 2.2.1.6). Catalysed by acetolactate synthase I/II/III large subunit: ilvB; acetolactate synthase I/III small subunit: ilvH.
(7) (S)-2-Aceto-2-hydroxybutanoate <=> (R)-3-Hydroxy-3-methyl-2-oxopentanoate (R05069, EC 1.1.1.86). Catalysed by ketol-acid reductoisomerase: ilvC.
(8) (R)-3-Hydroxy-3-methyl-2-oxopentanoate => (R)-2,3-Dihydroxy-3-methylpentanoate. (R)-2,3-Dihydroxy-3-methylpentanoate + NADP+ <=> (R)-3-Hydroxy-3-methyl-2-oxopentanoate + NADPH + H+ (R05068, EC 1.1.1.86). Catalysed by ketol-acid reductoisomerase: ilvC.
(9) (R)-2,3-Dihydroxy-3-methylpentanoate <=> (S)-3-Methyl-2-oxopentanoic acid. (R)-2,3-Dihydroxy-3-methylpentanoate <=> (S)-3-Methyl-2-oxopentanoic acid + H2O (R05070, EC 4.2.1.9). Catalysed by dihydroxy-acid dehydratase: ilvD.
(10) (S)-3-Methyl-2-oxopentanoic acid <=> L-Isoleucine. L-Isoleucine + 2-Oxoglutarate <=> (S)-3-Methyl-2-oxopentanoic acid + L-Glutamate (R02199, EC 2.6.1.42). Catalysed by branched-chain amino acid aminotransferase: ilvE.

Reaction sequence 4:
(1) L-Aspartate <=> 4-Phospho-L-aspartate. ATP + L-Aspartate <=> ADP + 4-Phospho-L-aspartate (R00480, EC 2.7.2.4). Catalysed by aspartate kinase: lysC (AMD24_00275).
(2) 4-Phospho-L-aspartate <=> L-Aspartate 4-semialdehyde. L-Aspartate 4-semialdehyde + Orthophosphate + NADP+ <=> 4-Phospho-L-aspartate + NADPH + H+ (R02291, EC 1.2.1.11). Catalysed by aspartate-semialdehyde dehydrogenase: asd (AMD24_00156).
(3) L-Aspartate 4-semialdehyde <=> (2S,4S)-4-Hydroxy-2,3,4,5-tetrahydrodipicolinate. L-Aspartate 4-semialdehyde + Pyruvate <=> (2S,4S)-4-Hydroxy-2,3,4,5-tetrahydrodipicolinate + H2O (R10147, EC 4.3.3.7). Catalysed by 4-hydroxy-tetrahydrodipicolinate synthase: dapA (AMD24_00659).
(4) (2S,4S)-4-Hydroxy-2,3,4,5-tetrahydrodipicolinate <=> 2,3,4,5-Tetrahydrodipicolinate. 2,3,4,5-Tetrahydrodipicolinate + NAD+ + H2O <=> (2S,4S)-4-Hydroxy-2,3,4,5-tetrahydrodipicolinate + NADH + H+ (R04198, EC 1.17.1.8). Catalysed by 4-hydroxy-tetrahydrodipicolinate reductase: dapB (AMD24_00658). Alternatively: 2,3,4,5-Tetrahydrodipicolinate + NADP+ + H2O <=> (2S,4S)-4-Hydroxy-2,3,4,5-tetrahydrodipicolinate + NADPH + H+ (R04199, EC 1.17.1.8). Catalysed by 4-hydroxy-tetrahydrodipicolinate reductase: dapB.
(5) 2,3,4,5-Tetrahydrodipicolinate <=> LL-2,6-Diaminoheptanedioate. LL-2,6-Diaminoheptanedioate + 2-Oxoglutarate <=> 2,3,4,5-Tetrahydrodipicolinate + L-Glutamate + H2O (R07613, EC 2.6.1.83). Catalysed by LL-diaminopimelate aminotransferase: dapL (AMD24_00086).
(6) LL-2,6-Diaminoheptanedioate <=> meso-2,6-Diaminoheptanedioate (R02735, EC 5.1.1.7). Catalysed by diaminopimelate epimerase: dapF (AMD24_00660).
(7) meso-2,6-Diaminoheptanedioate <=> L-Lysine. meso-2,6-Diaminoheptanedioate <=> L-Lysine + CO2 (R00451, EC 4.1.1.20). Catalysed by diaminopimelate decarboxylase: lysA (AMD24_00525).

Reaction sequence 5:
(1) ADP <=> dADP. dADP + Thioredoxin disulfide + H2O <=> Thioredoxin + ADP (R02017, EC 1.17.4.1). Catalysed by ribonucleoside-diphosphate reductase alpha chain: nrdE2 (AMD24_00677); ribonucleoside-diphosphate reductase beta chain: nrdB (AMD24_00675).
(2) dADP <=> dATP. ATP + dADP <=> ADP + dATP (R01137, EC 2.7.4.6). Catalysed by nucleoside-diphosphate kinase: ndk (AMD24_00396).
(3) New starting compound: GDP <=> dGDP. dGDP + Thioredoxin disulfide + H2O <=> GDP + Thioredoxin (R02019, EC 1.17.4.1). Catalysed by ribonucleoside-diphosphate reductase alpha chain: nrdE2; ribonucleoside-diphosphate reductase beta chain: nrdB.
(4) dGDP <=> dGTP. ATP + dGDP <=> ADP + dGTP (R01857, EC 2.7.4.6). Catalysed by nucleoside-diphosphate kinase: ndk.
(5) New starting compound: CDP <=> dCDP. dCDP + Thioredoxin disulfide + H2O <=> Thioredoxin + CDP (R02024, EC 1.17.4.1). Catalysed by ribonucleoside-diphosphate reductase alpha chain: nrdE2; ribonucleoside-diphosphate reductase beta chain: nrdB.
(6) dCDP <=> dCTP. ATP + dCDP <=> ADP + dCTP (R02326, EC 2.7.4.6). Catalysed by nucleoside-diphosphate kinase: ndk.
(7) New starting compound: UDP <=> dUDP. dUDP + Thioredoxin disulfide + H2O <=> Thioredoxin + UDP (R02018, EC 1.17.4.1). Catalysed by ribonucleoside-diphosphate reductase alpha chain: nrdE2; ribonucleoside-diphosphate reductase beta chain: nrdB.
(8) dUDP <=> dUTP. ATP + dUDP <=> ADP + dUTP (R02331, EC 2.7.4.6). Catalysed by nucleoside-diphosphate kinase: ndk.

Reaction sequence 6:
(1) Chorismate <=> Anthranilate. Chorismate + Ammonia <=> Anthranilate + Pyruvate + H2O (R00985, EC 4.1.3.27). Catalysed by anthranilate synthase component I: trpE (AMD24_00544); anthranilate synthase component II: pabA (AMD24_00545). Alternatively: Chorismate + L-Glutamine <=> Anthranilate + Pyruvate + L-Glutamate (R00986, EC 4.1.3.27). Catalysed by anthranilate synthase component I: trpE; anthranilate synthase component II: pabA.
(2) Anthranilate <=> N-(5-Phospho-D-ribosyl)anthranilate. N-(5-Phospho-D-ribosyl)anthranilate + Diphosphate <=> Anthranilate + 5-Phospho-alpha-D-ribose 1-diphosphate (R01073, EC 2.4.2.18). Catalysed by anthranilate phosphoribosyltransferase: trpD2 (AMD24_00094).
(3) N-(5-Phospho-D-ribosyl)anthranilate <=> 1-(2-Carboxyphenylamino)-1-deoxy-D-ribulose 5-phosphate (R03509, EC 5.3.1.24). Catalysed by phosphoribosylanthranilate isomerase: trpF (AMD24_00642).
(4) 1-(2-Carboxyphenylamino)-1-deoxy-D-ribulose 5-phosphate <=> Indoleglycerol phosphate. 1-(2-Carboxyphenylamino)-1-deoxy-D-ribulose 5-phosphate <=> Indoleglycerol phosphate + CO2 + H2O (R03508, EC 4.1.1.48). Catalysed by indole-3-glycerol phosphate synthase: trpC (AMD24_00106).
(5) Indoleglycerol phosphate <=> L-Tryptophan. L-Serine + Indoleglycerol phosphate <=> L-Tryptophan + D-Glyceraldehyde 3-phosphate + H2O (R02722, EC 4.2.1.20). Catalysed by tryptophan synthase alpha chain: trpA (AMD24_00661); tryptophan synthase beta chain: trpB (AMD24_00050).

Reaction sequence 7:
(1) L-Aspartate <=> 4-Phospho-L-aspartate. Reaction R00480 (lysC), as in step 1 of reaction sequence 4.
(2) 4-Phospho-L-aspartate <=> L-Aspartate 4-semialdehyde. Reaction R02291 (asd), as in step 2 of reaction sequence 4.
(3) L-Aspartate 4-semialdehyde <=> L-Homoserine. L-Homoserine + NAD+ <=> L-Aspartate 4-semialdehyde + NADH + H+ (R01773, EC 1.1.1.3). Catalysed by homoserine dehydrogenase: hom (AMD24_00277). Alternatively: L-Homoserine + NADP+ <=> L-Aspartate 4-semialdehyde + NADPH + H+ (R01775, EC 1.1.1.3). Catalysed by homoserine dehydrogenase: hom.
(4) L-Homoserine <=> O-Phospho-L-homoserine. ATP + L-Homoserine <=> ADP + O-Phospho-L-homoserine (R01771, EC 2.7.1.39). Catalysed by homoserine kinase: thrB (AMD24_00260).
(5) O-Phospho-L-homoserine <=> L-Threonine. O-Phospho-L-homoserine + H2O <=> L-Threonine + Orthophosphate (R01466, EC 4.2.3.1). Catalysed by threonine synthase: thrC_1 (AMD24_00276), thrC_2 (AMD24_00418).

Reaction sequence 8:
(1) L-Glutamate <=> N-Acetyl-L-glutamate. Acetyl-CoA + L-Glutamate <=> CoA + N-Acetyl-L-glutamate (R00259, EC 2.3.1.1). Catalysed by glutamate N-acetyltransferase / amino-acid N-acetyltransferase: argJ (AMD24_00449); amino-acid N-acetyltransferase: argA (AMD24_00342).
(2) N-Acetyl-L-glutamate <=> N-Acetyl-L-glutamate 5-phosphate. ATP + N-Acetyl-L-glutamate <=> ADP + N-Acetyl-L-glutamate 5-phosphate (R02649, EC 2.7.2.8). Catalysed by acetylglutamate kinase: argB (AMD24_00450).
(3) N-Acetyl-L-glutamate 5-phosphate <=> N-Acetyl-L-glutamate 5-semialdehyde. N-Acetyl-L-glutamate 5-semialdehyde + Orthophosphate + NADP+ <=> N-Acetyl-L-glutamate 5-phosphate + NADPH + H+ (R03443, EC 1.2.1.38). Catalysed by N-acetyl-gamma-glutamyl-phosphate reductase: argC (AMD24_00448).
(4) N-Acetyl-L-glutamate 5-semialdehyde <=> N-Acetylornithine. N-Acetylornithine + 2-Oxoglutarate <=> N-Acetyl-L-glutamate 5-semialdehyde + L-Glutamate (R02283, EC 2.6.1.11). Catalysed by acetylornithine/N-succinyldiaminopimelate aminotransferase: aruC (AMD24_00763).
(5) N-Acetylornithine <=> L-Ornithine. N-Acetylornithine + L-Glutamate <=> L-Ornithine + N-Acetyl-L-glutamate (R02282, EC 2.3.1.35). Catalysed by glutamate N-acetyltransferase / amino-acid N-acetyltransferase: argJ.

Reaction sequence 9:
(1) IMP <=> Xanthosine 5'-phosphate. IMP + NAD+ + H2O <=> Xanthosine 5'-phosphate + NADH + H+ (R01130, EC 1.1.1.205). Catalysed by IMP dehydrogenase: AMD24_00517.
(2) Xanthosine 5'-phosphate <=> GMP. ATP + Xanthosine 5'-phosphate + Ammonia <=> AMP + Diphosphate + GMP (R01230, EC 6.3.5.2). Catalysed by GMP synthase (glutamine-hydrolysing): guaA (AMD24_00593). Alternatively: ATP + Xanthosine 5'-phosphate + L-Glutamine + H2O <=> AMP + Diphosphate + GMP + L-Glutamate (R01231, EC 6.3.5.2). Catalysed by GMP synthase (glutamine-hydrolysing): guaA.
(3) GMP <=> GDP. ATP + GMP <=> ADP + GDP (R00332, EC 2.7.4.8). Catalysed by guanylate kinase: gmk (AMD24_00559).
(4) GDP <=> GTP. ATP + GDP <=> ADP + GTP (R00330, EC 2.7.4.6). Catalysed by nucleoside-diphosphate kinase: ndk.

Reaction sequence 10:
(1) UMP <=> UDP. ATP + UMP <=> ADP + UDP (R00158, EC 2.7.4.22). Catalysed by uridylate kinase: pyrH (AMD24_00827).
(2) UDP <=> UTP. ATP + UDP <=> ADP + UTP (R00156, EC 2.7.4.6). Catalysed by nucleoside-diphosphate kinase: ndk.
(3) UTP <=> CTP. ATP + UTP + Ammonia <=> ADP + Orthophosphate + CTP (R00571, EC 6.3.4.2). Catalysed by CTP synthase: pyrG (AMD24_00066). Alternatively: ATP + UTP + L-Glutamine + H2O <=> ADP + Orthophosphate + CTP + L-Glutamate (R00573, EC 6.3.4.2). Catalysed by CTP synthase: pyrG.
(4) CTP <=> CDP. ATP + CDP <=> ADP + CTP (R00570, EC 2.7.4.6). Catalysed by nucleoside-diphosphate kinase: ndk.

Reaction sequence 11:
(1) Sedoheptulose 7-phosphate <=> D-glycero-beta-D-manno-Heptose 7-phosphate (R05645, EC 5.3.1.28). Catalysed by D-sedoheptulose 7-phosphate isomerase: gmhA (AMD24_00789).
(2) D-glycero-beta-D-manno-Heptose 7-phosphate <=> D-glycero-beta-D-manno-Heptose 1,7-bisphosphate. ATP + D-glycero-beta-D-manno-Heptose 7-phosphate <=> ADP + D-glycero-beta-D-manno-Heptose 1,7-bisphosphate (R05646, EC 2.7.1.167). Catalysed by D-glycero-beta-D-manno-heptose-7-phosphate kinase: hldE_1 (AMD24_00097).
(3) D-glycero-beta-D-manno-Heptose 1,7-bisphosphate <=> D-glycero-beta-D-manno-Heptose 1-phosphate. D-glycero-beta-D-manno-Heptose 1,7-bisphosphate + H2O <=> D-glycero-beta-D-manno-Heptose 1-phosphate + Orthophosphate (R05647, EC 3.1.3.82). Catalysed by D-glycero-D-manno-heptose 1,7-bisphosphate phosphatase: gmhB (AMD24_00096).
(4) D-glycero-beta-D-manno-Heptose 1-phosphate <=> ADP-D-glycero-beta-D-manno-heptose. ATP + D-glycero-beta-D-manno-Heptose 1-phosphate <=> Diphosphate + ADP-D-glycero-beta-D-manno-heptose (R05644, EC 2.7.7.70). Catalysed by D-glycero-beta-D-manno-heptose 1-phosphate adenylyltransferase: AMD24_00465.
(5) ADP-D-glycero-beta-D-manno-heptose <=> ADP-L-glycero-beta-D-manno-heptose (R05176, EC 5.1.3.20). Catalysed by ADP-L-glycero-D-manno-heptose 6-epimerase: hldD (AMD24_00712).

Reaction sequence 12:
(1) beta-D-Glucose 6-phosphate <=> D-Glucono-1,5-lactone 6-phosphate. beta-D-Glucose 6-phosphate + NADP+ <=> D-Glucono-1,5-lactone 6-phosphate + NADPH + H+ (R02736, EC 1.1.1.363, 1.1.1.49). Catalysed by glucose-6-phosphate 1-dehydrogenase: zwf (AMD24_00692). Alternatively: beta-D-Glucose 6-phosphate + NAD+ <=> D-Glucono-1,5-lactone 6-phosphate + NADH + H+ (R10907, EC 1.1.1.363). Catalysed by glucose-6-phosphate 1-dehydrogenase: zwf.
(2) D-Glucono-1,5-lactone 6-phosphate <=> 6-Phospho-D-gluconate. D-Glucono-1,5-lactone 6-phosphate + H2O <=> 6-Phospho-D-gluconate (R02035, EC 3.1.1.31). Catalysed by 6-phosphogluconolactonase: pgl (AMD24_00455).
(3) 6-Phospho-D-gluconate <=> D-Ribulose 5-phosphate. 6-Phospho-D-gluconate + NADP+ <=> D-Ribulose 5-phosphate + CO2 + NADPH + H+ (R01528, EC 1.1.1.44). Catalysed by 6-phosphogluconate dehydrogenase: gndA (AMD24_00281). Alternatively: 6-Phospho-D-gluconate + NAD+ <=> D-Ribulose 5-phosphate + CO2 + NADH + H+ (R10221, EC 1.1.1.343). Catalysed by 6-phosphogluconate dehydrogenase: gndA.

Reaction sequence 13:
(1) IMP <=> N6-(1,2-Dicarboxyethyl)-AMP. GTP + IMP + L-Aspartate <=> GDP + Orthophosphate + N6-(1,2-Dicarboxyethyl)-AMP (R01135, EC 6.3.4.4). Catalysed by adenylosuccinate synthase: purA (AMD24_00648).
(2) N6-(1,2-Dicarboxyethyl)-AMP <=> AMP. N6-(1,2-Dicarboxyethyl)-AMP <=> Fumarate + AMP (R01083, EC 4.3.2.2). Catalysed by adenylosuccinate lyase: purB (AMD24_00856).
(3) AMP <=> ADP. ATP + AMP <=> 2 ADP (R00127, EC 2.7.4.3). Catalysed by adenylate kinase: adk (AMD24_00830).
(4) ADP <=> ATP. ATP + NDP <=> ADP + Nucleoside triphosphate (R00331, EC 2.7.4.6). Catalysed by nucleoside-diphosphate kinase: ndk.

Reaction sequence 14:
(1) 3-Methyl-2-oxobutanoic acid + Acetyl-CoA <=> alpha-Isopropylmalate. alpha-Isopropylmalate + CoA <=> Acetyl-CoA + 3-Methyl-2-oxobutanoic acid + H2O (R01213, EC 2.3.3.13). Catalysed by 2-isopropylmalate synthase: leuA_1 (AMD24_00537), leuA_2 (AMD24_00787).
(2) alpha-Isopropylmalate => (2R,3S)-3-Isopropylmalate. alpha-Isopropylmalate <=> 2-Isopropylmaleate + H2O (R03968, EC 4.2.1.33). Catalysed by 3-isopropylmalate/(R)-2-methylmalate dehydratase large subunit: leuC (AMD24_00477); 3-isopropylmalate/(R)-2-methylmalate dehydratase small subunit: leuD (AMD24_00478). Then: (2R,3S)-3-Isopropylmalate <=> 2-Isopropylmaleate + H2O (R04001, EC 4.2.1.33). Catalysed by 3-isopropylmalate/(R)-2-methylmalate dehydratase large subunit: leuC; 3-isopropylmalate/(R)-2-methylmalate dehydratase small subunit: leuD.
(3) (2R,3S)-3-Isopropylmalate <=> 4-Methyl-2-oxopentanoate. (2R,3S)-3-Isopropylmalate + NAD+ <=> (2S)-2-Isopropyl-3-oxosuccinate + NADH + H+ (R04426, EC 1.1.1.85). Catalysed by 3-isopropylmalate dehydrogenase: leuB (AMD24_00641). Then: 4-Methyl-2-oxopentanoate + CO2 <=> (2S)-2-Isopropyl-3-oxosuccinate (R01652). Non-enzymatic.

Reaction sequence 15 (genes listed for only part of it):
(1) Acetyl-CoA <=> Malonyl-CoA. ATP + Acetyl-CoA + HCO3- <=> ADP + Orthophosphate + Malonyl-CoA (R00742, EC 6.4.1.2). Catalysed by acetyl-CoA carboxylase, biotin carboxylase subunit: accC (AMD24_00337); acetyl-CoA carboxylase carboxyl transferase subunit alpha: accA (AMD24_00782); acetyl-CoA carboxylase carboxyl transferase subunit beta: accD (AMD24_00809); acetyl-CoA carboxylase biotin carboxyl carrier protein: accB (AMD24_00336).
(2) Malonyl-CoA <=> Malonyl-[acyl-carrier protein]. Malonyl-CoA + Acyl-carrier protein <=> CoA + Malonyl-[acyl-carrier protein] (R01626, EC 2.3.1.39). Catalysed by [acyl-carrier-protein] S-malonyltransferase: pksC (AMD24_00541).
(3) From the substrate of step 1: Acetyl-CoA <=> Acetyl-[acyl-carrier protein]. Reaction R01624. No gene is listed for this step.
(4) Acetyl-[acyl-carrier protein] + Malonyl-[acyl-carrier protein] <=> Acetoacetyl-[acp]. Reaction R04355 (fabF), as in step 1 of reaction sequence 1.
Alternative to steps 3-4: Acetyl-CoA + Malonyl-[acyl-carrier protein] <=> Acetoacetyl-[acp]. Acetyl-CoA + Malonyl-[acyl-carrier protein] <=> Acetoacetyl-[acp] + CoA + CO2 (R10707, EC 2.3.1.180). Catalysed by 3-oxoacyl-[acyl-carrier-protein] synthase III: fabH (AMD24_00589).

Reaction sequence 16:
(1) Octanoyl-[acp] <=> [Lipoyl-carrier protein E2]-N6-octanoyl-L-lysine. Octanoyl-[acp] + Lipoyl-carrier protein E2 <=> [Lipoyl-carrier protein E2]-N6-octanoyl-L-lysine + Acyl-carrier protein (R12427, EC 2.3.1.181). Catalysed by lipoyl(octanoyl) transferase: lipB (AMD24_00549).
(2) [Lipoyl-carrier protein E2]-N6-octanoyl-L-lysine <=> Enzyme N6-(dihydrolipoyl)lysine. [Lipoyl-carrier protein E2]-N6-octanoyl-L-lysine + [Fe-S] cluster scaffold protein carrying a [4Fe-4S]2+ cluster + 2 S-Adenosyl-L-methionine + 2 Reduced [2Fe-2S] ferredoxin + 8 H+ <=> Enzyme N6-(dihydrolipoyl)lysine + [Fe-S] cluster scaffold protein + 2 Hydrogen sulfide + 4 Fe2+ + 2 L-Methionine + 2 5'-Deoxyadenosine + 2 Oxidized [2Fe-2S] ferredoxin (R12423, EC 2.8.1.8). Catalysed by lipoyl synthase: lipA (AMD24_00389).
(3) From the substrate of step 1: Octanoyl-[acp] <=> [Glycine cleavage system H]-N6-octanoyl-L-lysine. Octanoyl-[acp] + Glycine cleavage system H <=> [Glycine cleavage system H]-N6-octanoyl-L-lysine + Acyl-carrier protein (R12428, EC 2.3.1.181). Catalysed by lipoyl(octanoyl) transferase: lipB.
(4) [Glycine cleavage system H]-N6-octanoyl-L-lysine <=> Dihydrolipoylprotein. [Glycine cleavage system H]-N6-octanoyl-L-lysine + [Fe-S] cluster scaffold protein carrying a [4Fe-4S]2+ cluster + 2 S-Adenosyl-L-methionine + 2 Reduced [2Fe-2S] ferredoxin + 8 H+ <=> Dihydrolipoylprotein + [Fe-S] cluster scaffold protein + 2 Hydrogen sulfide + 4 Fe2+ + 2 L-Methionine + 2 5'-Deoxyadenosine + 2 Oxidized [2Fe-2S] ferredoxin (R12424, EC 2.8.1.8). Catalysed by lipoyl synthase: lipA.

Reaction sequence 17:
(1) Carbamoyl phosphate + L-Ornithine <=> L-Citrulline. Carbamoyl phosphate + L-Ornithine <=> Orthophosphate + L-Citrulline (R01398, EC 2.1.3.3). Catalysed by ornithine carbamoyltransferase: argF (AMD24_00764).
(2) L-Citrulline + L-Aspartate <=> N-(L-Arginino)succinate. ATP + L-Citrulline + L-Aspartate <=> AMP + Diphosphate + N-(L-Arginino)succinate (R01954, EC 6.3.4.5). Catalysed by argininosuccinate synthase: argG (AMD24_00434).
(3) N-(L-Arginino)succinate <=> L-Arginine + Fumarate. N-(L-Arginino)succinate <=> Fumarate + L-Arginine (R01086, EC 4.3.2.1). Catalysed by argininosuccinate lyase: argH1 (AMD24_00554).

Reaction sequence 18 (genes listed for only part of it):
(1) D-Glucose 1-phosphate <=> UDP-glucose. Reaction R00289. No gene is listed for this step.
(2) UDP-glucose <=> Amylose. Reaction R00292. No gene is listed for this step.
(3) From the substrate of step 1: D-Glucose 1-phosphate <=> ADP-glucose. ATP + D-Glucose 1-phosphate <=> Diphosphate + ADP-glucose (R00948, EC 2.7.7.27). Catalysed by glucose-1-phosphate adenylyltransferase: glgC (AMD24_00440).
(4) ADP-glucose <=> Amylose. ADP-glucose + Amylose <=> ADP + Amylose (R02421, EC 2.4.1.21). Catalysed by starch synthase: glgA_2 (AMD24_00680).
(5) Amylose <=> Starch (R02110, EC 2.4.1.18). Catalysed by 1,4-alpha-glucan branching enzyme: AMD24_00711.

Reaction sequence 19:
(1) UDP-glucose <=> UDP-glucuronate. UDP-glucose + H2O + 2 NAD+ <=> UDP-glucuronate + 2 NADH + 2 H+ (R00286, EC 1.1.1.22). Catalysed by UDPglucose 6-dehydrogenase: tuaD (AMD24_00812).
(2) UDP-glucuronate <=> UDP-D-galacturonate (R01385, EC 5.1.3.6). Catalysed by UDP-glucuronate 4-epimerase: galE_1 (AMD24_00603).

Reaction sequence 20 (genes listed for only part of it):
(1) GTP <=> Formamidopyrimidine nucleoside triphosphate. GTP + H2O <=> Formamidopyrimidine nucleoside triphosphate (R00428, EC 3.5.4.16). Catalysed by GTP cyclohydrolase IB: folE2 (AMD24_00816).
(2) Formamidopyrimidine nucleoside triphosphate <=> 2,5-Diaminopyrimidine nucleoside triphosphate. Formamidopyrimidine nucleoside triphosphate + H2O <=> 2,5-Diaminopyrimidine nucleoside triphosphate + Formate (R05046, EC 3.5.4.16). Catalysed by GTP cyclohydrolase IB: folE2.
(3) 2,5-Diaminopyrimidine nucleoside triphosphate <=> 2,5-Diamino-6-(5'-triphosphoryl-3',4'-trihydroxy-2'-oxopentyl)-amino-4-oxopyrimidine (R05048, EC 3.5.4.16). Catalysed by GTP cyclohydrolase IB: folE2.
(4) 2,5-Diamino-6-(5'-triphosphoryl-3',4'-trihydroxy-2'-oxopentyl)-amino-4-oxopyrimidine <=> 7,8-Dihydroneopterin 3'-triphosphate. 7,8-Dihydroneopterin 3'-triphosphate + H2O <=> 2,5-Diamino-6-(5'-triphosphoryl-3',4'-trihydroxy-2'-oxopentyl)-amino-4-oxopyrimidine (R04639, EC 3.5.4.16). Catalysed by GTP cyclohydrolase IB: folE2.
(5) 7,8-Dihydroneopterin 3'-triphosphate <=> Dihydroneopterin phosphate. Reaction R04638. No gene is listed for this step.
(6) Dihydroneopterin phosphate <=> 7,8-Dihydroneopterin. Reaction R04621. No gene is listed for this step.
(7) 7,8-Dihydroneopterin <=> 6-(Hydroxymethyl)-7,8-dihydropterin. 7,8-Dihydroneopterin <=> Glycolaldehyde + 6-(Hydroxymethyl)-7,8-dihydropterin (R03504, EC 4.1.2.25). Catalysed by 7,8-dihydroneopterin aldolase/epimerase/oxygenase: AMD24_00299.
(8) 6-(Hydroxymethyl)-7,8-dihydropterin <=> 6-Hydroxymethyl-7,8-dihydropterin diphosphate. ATP + 6-(Hydroxymethyl)-7,8-dihydropterin <=> AMP + 6-Hydroxymethyl-7,8-dihydropterin diphosphate (R03503, EC 2.7.6.3). Catalysed by 2-amino-4-hydroxy-6-hydroxymethyldihydropteridine diphosphokinase: folK (AMD24_00657).
(9) From the product of step 7: 6-(Hydroxymethyl)-7,8-dihydropterin <=> Dihydropteroate. 6-(Hydroxymethyl)-7,8-dihydropterin + 4-Aminobenzoate <=> Dihydropteroate + H2O (R03066, EC 2.5.1.15). Catalysed by dihydropteroate synthase: folP_1 (AMD24_00025), folP_2 (AMD24_00038).
(10) From the product of step 8: 6-Hydroxymethyl-7,8-dihydropterin diphosphate <=> Dihydropteroate. 6-Hydroxymethyl-7,8-dihydropterin diphosphate + 4-Aminobenzoate <=> Diphosphate + Dihydropteroate (R03067, EC 2.5.1.15). Catalysed by dihydropteroate synthase: folP_1, folP_2.
(11) Dihydropteroate <=> Dihydrofolate. ATP + Dihydropteroate + L-Glutamate <=> ADP + Orthophosphate + Dihydrofolate (R02237, EC 6.3.2.12, 6.3.2.17). Catalysed by dihydrofolate synthase / folylpolyglutamate synthase: fgs (AMD24_00808).
(12) Dihydrofolate <=> Tetrahydrofolate. Tetrahydrofolate + NAD+ <=> Dihydrofolate + NADH + H+ (R00936, EC 1.5.1.3). Catalysed by dihydrofolate reductase: dfrA (AMD24_00409). Alternatively: Tetrahydrofolate + NADP+ <=> Dihydrofolate + NADPH + H+ (R00939, EC 1.5.1.3). Catalysed by dihydrofolate reductase: dfrA.

Reaction sequence 21:
(1) beta-D-Glucose 6-phosphate <=> D-Glucono-1,5-lactone 6-phosphate. Reaction R02736 (zwf), as in step 1 of reaction sequence 12. Alternatively: Reaction R10907 (zwf), as in step 1 of reaction sequence 12.
(2) D-Glucono-1,5-lactone 6-phosphate <=> 6-Phospho-D-gluconate. Reaction R02035 (pgl), as in step 2 of reaction sequence 12.
(3) 6-Phospho-D-gluconate <=> D-Ribulose 5-phosphate. Reaction R01528 (gndA), as in step 3 of reaction sequence 12. Alternatively: Reaction R10221 (gndA), as in step 3 of reaction sequence 12.
(4) D-Ribulose 5-phosphate <=> D-Xylulose 5-phosphate (R01529, EC 5.1.3.1). Catalysed by ribulose-phosphate 3-epimerase: rpe (AMD24_00568).
(5) From the product of step 3: D-Ribulose 5-phosphate <=> D-Ribose 5-phosphate. D-Ribose 5-phosphate <=> D-Ribulose 5-phosphate (R01056, EC 5.3.1.6). Catalysed by ribose 5-phosphate isomerase B: rpiB (AMD24_00572).

Name of this pathway: Metabolic pathways - Candidatus Xiphinematobacter sp. Idaho Grape
KEGG pathway xii01100
Class: Pathway map
